Pathway: Riboflavin metabolism - Lactobacillus johnsonii FI9785
KEGG pathway ljf00740
Organism: Lactobacillus johnsonii FI9785 (Prokaryotes > Bacteria > Bacilli > Lactobacillus)
The steps and any description are KEGG's general ones. This genome's genes are matched to them by orthology.
Class: Metabolism > Metabolism of cofactors and vitamins

Reactions
* Riboflavin => FMN. ATP + Riboflavin <=> ADP + FMN (R00549, EC 2.7.1.26). Catalysed by riboflavin kinase / FMN adenylyltransferase: ribC (FI9785_782).
* FMN => FAD. ATP + FMN <=> Diphosphate + FAD (R00161, EC 2.7.7.2). Catalysed by riboflavin kinase / FMN adenylyltransferase: ribC.
* FMN => Reduced FMN. Reduced FMN + NAD+ <=> FMN + NADH + H+ (R05705, EC 1.5.1.36). Catalysed by flavin reductase (NADH) subunit 1: FI9785_1677; flavin reductase (NADH) subunit 2: FI9785_1676.
* Riboflavin => Reduced riboflavin. Reduced riboflavin + NAD+ <=> Riboflavin + NADH + H+ (R09750, EC 1.5.1.36). Catalysed by flavin reductase (NADH) subunit 1: FI9785_1677; flavin reductase (NADH) subunit 2: FI9785_1676.
* FAD => FADH2. FADH2 + NAD+ <=> FAD + NADH + H+ (R09748, EC 1.5.1.36). Catalysed by flavin reductase (NADH) subunit 1: FI9785_1677; flavin reductase (NADH) subunit 2: FI9785_1676.
* Dimethylallyl diphosphate => Dimethylallyl phosphate. Dimethylallyl diphosphate + H2O <=> Dimethylallyl phosphate + Orthophosphate (R12896, EC 3.6.1.-). Catalysed by ADP-ribose diphosphatase: nudF (FI9785_1223).
